Cardiolipin Biosynthesis CL(a-13:0/15:0/23:0/23:0) (SMP0232113)

Organism: Homo sapiens
Category: Metabolite Pathway / Metabolic

Description
Cardiolipin (CL) is an important component of the inner mitochondrial membrane where it constitutes about 20% of the total lipid composition. It is essential for the optimal function of numerous enzymes that are involved in mitochondrial energy metabolism (Wikipedia). Cardiolipin biosynthesis occurs mainly in the mitochondria, but there also exists an alternative synthesis route for CDP-diacylglycerol that takes place in the endoplasmic reticulum. This second route may supplement this pathway. All membrane-localized enzymes are coloured dark green in the image. First, dihydroxyacetone phosphate (or glycerone phosphate) from glycolysis is used by the cytosolic enzyme glycerol-3-phosphate dehydrogenase [NAD(+)] to synthesize sn-glycerol 3-phosphate. Second, the mitochondrial outer membrane enzyme glycerol-3-phosphate acyltransferase esterifies an acyl-group to the sn-1 position of sn-glycerol 3-phosphate to form 1-acyl-sn-glycerol 3-phosphate (lysophosphatidic acid or LPA). Third, the enzyme 1-acyl-sn-glycerol-3-phosphate acyltransferase converts LPA into phosphatidic acid (PA or 1,2-diacyl-sn-glycerol 3-phosphate) by esterifying an acyl-group to the sn-2 position of the glycerol backbone. PA is then transferred to the inner mitochondrial membrane to continue cardiolipin synthesis. Fourth, magnesium-dependent phosphatidate cytidylyltransferase catalyzes the conversion of PA into CDP-diacylglycerol. Fifth, CDP-diacylglycerol--glycerol-3-phosphate 3-phosphatidyltransferase synthesizes phosphatidylglycerophosphate (PGP). Sixth, phosphatidylglycerophosphatase and protein-tyrosine phosphatase dephosphorylates PGP to form phosphatidylglycerol (PG). Last, cardiolipin synthase catalyzes the synthesis of cardiolipin by transferring a phosphatidyl group from a second CDP-diacylglycerol to PG. It requires a divalent metal cation cofactor.

Reactions among these elements
1. Dihydroxyacetone phosphate + NADH => Glycerol 3-phosphate + NAD; catalyst: Glycerol-3-phosphate dehydrogenase [NAD(+)], cytoplasmic (GPD1)
2. Anteisotridecanoyl-CoA + Glycerol 3-phosphate => Coenzyme A + LysoPA(a-13:0/0:0); catalyst: Glycerol-3-phosphate acyltransferase (GPAM)

Proteins
Glycerol-3-phosphate dehydrogenase [NAD(+)], cytoplasmic (GPD1, P21695); 1-Acyl-sn-glycerol-3-phosphate acyltransferase epsilon (AGPAT5, Q9NUQ2); Phosphatidate cytidylyltransferase 2 (CDS2, O95674); CDP-diacylglycerol--glycerol-3-phosphate 3-phosphatidyltransferase, mitochondrial (PGS1, Q32NB8); Phosphatidylglycerophosphatase and protein-tyrosine phosphatase 1 (PTPMT1, Q8WUK0); Cardiolipin synthase (CRLS1, Q9UJA2); Glycerol-3-phosphate acyltransferase

Genes in the diagram
GPAM

Metabolites
Anteisotridecanoyl-CoA; Coenzyme A; Cytidine monophosphate; Cytidine triphosphate; Dihydroxyacetone phosphate; Glycerol 3-phosphate; Hydrogen Ion; LysoPA(a-13:0/0:0); NAD; NADH; Pentadecanoyl-CoA; PG(16:0/16:0); Phosphate; Pyrophosphate; Water

References
PMID 16678169, PMID 21173190, PMID 22409430, PMID 18238778, PMID 16460752, PMID 24549054, PMID 7772607, PMID 14702039, PMID 17974005